One subsystem of AGORA2 Escherichia coli P0301867 3, a genome-scale metabolic model of Escherichia coli P0301867 3, version 2.01: 6 reactions and 4 genes.

- L-ascorbate-6-phosphate + H2O -> 3-keto-L-gulonate-6-phosphate + H+ in the cytosol. L-ascorbate 6-phosphate lactonase (EC 3.1.1.-), encoded by ECP03018673_RS23630.
- D-Galactarate -> 5-Dehydro-4-deoxy-D-glucarate + H2O in the cytosol. galactarate dehydratase (EC 4.2.1.42), encoded by ECP03018673_RS17700.
- 5-Dehydro-4-deoxy-D-glucarate -> 2-Hydroxy-3-oxopropanoate + Pyruvate in the cytosol. 5-dehydro-4-deoxyglucarate aldolase (EC 4.1.2.20), encoded by ECP03018673_RS17690.
- 2-Hydroxy-3-oxopropanoate + Pyruvate <-> 2-Dehydro-3-deoxy-D-glucarate in the cytosol. 2-dehydro-3-deoxyglucarate aldolase (EC 4.1.2.20), encoded by ECP03018673_RS17690.
- D-glucarate(2-) -> 5-Dehydro-4-deoxy-D-glucarate + H2O in the cytosol. glucarate dehydratase (EC 4.2.1.40), encoded by ECP03018673_RS15275.
- D-glucarate(2-) -> 2-Dehydro-3-deoxy-D-glucarate + H2O in the cytosol. D-glucarate hydro-lyase (EC 4.2.1.40), encoded by ECP03018673_RS15275.

Subsystem: Ascorbate and aldarate metabolism